AGORA2 Escherichia coli PA28: Others
Organism: Escherichia coli PA28
4 reactions and 4 genes.

reaction | equation | compartment | EC | gene rule | PMID
CRNCDH: Carnityl-CoA dehydratse | L-Carnitinyl-CoA ⇌ crotonobetainyl-CoA + Water | cytosol | 4.2.1.149 | ECPA28_RS24450 | -
DHBS: 2,3-dihydroxybenzoate adenylate synthase | 2,3-Dihydroxybenzoate + ATP + proton → (2,3-Dihydroxybenzoyl)adenylate + Diphosphate | cytosol | 2.7.7.58 | ECPA28_RS21620 | -
PRODTHLOX: NADPH protein-disulfide oxidoreductase | Nicotinamide adenine dinucleotide phosphate + Protein dithiol ⇌ proton + Nicotinamide adenine dinucleotide phosphate - reduced + Protein disulfide | cytosol | - | ECPA28_RS01030 | -
TRDOXOX: Peptide-methionine thioredoxin-disulfide S-oxidoreductase | Water + Peptide-L-methionine + Oxidized thioredoxin ⇌ Peptide-L-methionine (R)-S-oxide + Reduced thioredoxin | cytosol | - | ECPA28_RS13960 | -

Genes: ECPA28_RS24450, ECPA28_RS21620, ECPA28_RS01030, ECPA28_RS13960